Reactions with no subsystem in Saccharomyces cerevisiae S288C (part 23 of 132)
Subsystem of modelSCE_BGL (edkerk/pcSecYeastSpecies), a genome-scale metabolic model of Saccharomyces cerevisiae S288C. It holds 21256 reactions and 874 genes.

4061. diacylglycerol acyltransferase (1-18:0, 2-16:1, 3-16:1), lipid particle (r_2412)
   palmitoleoyl-CoA(4-) + diglyceride (1-18:0, 2-16:1) => CoA + triglyceride (1-18:0, 2-16:1, 3-16:1)  (lipid particle)
   Genes: DGA1

4062. TAG lipase (1-18:0, 2-16:1, 3-16:1), lipid particle (r_3273_1)
   triglyceride (1-18:0, 2-16:1, 3-16:1) + H2O => H+ + palmitoleate + diglyceride (1-18:0, 2-16:1)  (lipid particle)
   Genes: LDH1

4063. diacylglycerol acyltransferase (1-18:0, 2-16:1, 3-18:0), lipid particle (r_2420)
   stearoyl-CoA + diglyceride (1-18:0, 2-16:1) => CoA + triglyceride (1-18:0, 2-16:1, 3-18:0)  (lipid particle)
   Genes: DGA1

4064. TAG lipase (1-18:0, 2-16:1, 3-18:0), lipid particle (r_3274_1)
   triglyceride (1-18:0, 2-16:1, 3-18:0) + H2O => H+ + stearate + diglyceride (1-18:0, 2-16:1)  (lipid particle)
   Genes: LDH1

4065. DAG lipase (1-18:0, 2-16:1), lipid particle (r_3298)
   diglyceride (1-18:0, 2-16:1) + H2O => H+ + palmitoleate + 1-monoglyceride (18:0)  (lipid particle)
   Genes: TGL3

4066. MAG lipase (1-18:0), lipid particle (r_3310)
   H2O + 1-monoglyceride (18:0) => H+ + stearate + glycerol  (lipid particle)
   Genes: YJU3

4067. TAG lipase (1-18:0, 2-16:1, 3-18:0), lipid particle (r_3274_2)
   triglyceride (1-18:0, 2-16:1, 3-18:0) + H2O => H+ + stearate + diglyceride (1-18:0, 2-16:1)  (lipid particle)
   Genes: TGL4

4068. TAG lipase (1-18:0, 2-16:1, 3-18:0), lipid particle (r_3274_3)
   triglyceride (1-18:0, 2-16:1, 3-18:0) + H2O => H+ + stearate + diglyceride (1-18:0, 2-16:1)  (lipid particle)
   Genes: TGL3

4069. TAG lipase (1-18:0, 2-16:1, 3-18:0), lipid particle (r_3274_4)
   triglyceride (1-18:0, 2-16:1, 3-18:0) + H2O => H+ + stearate + diglyceride (1-18:0, 2-16:1)  (lipid particle)
   Genes: TGL5

4070. TAG lipase (1-18:0, 2-16:1, 3-16:1), lipid particle (r_3273_2)
   triglyceride (1-18:0, 2-16:1, 3-16:1) + H2O => H+ + palmitoleate + diglyceride (1-18:0, 2-16:1)  (lipid particle)
   Genes: TGL4

4071. TAG lipase (1-18:0, 2-16:1, 3-16:1), lipid particle (r_3273_3)
   triglyceride (1-18:0, 2-16:1, 3-16:1) + H2O => H+ + palmitoleate + diglyceride (1-18:0, 2-16:1)  (lipid particle)
   Genes: TGL3

4072. TAG lipase (1-18:0, 2-16:1, 3-16:1), lipid particle (r_3273_4)
   triglyceride (1-18:0, 2-16:1, 3-16:1) + H2O => H+ + palmitoleate + diglyceride (1-18:0, 2-16:1)  (lipid particle)
   Genes: TGL5

4073. TAG lipase (1-18:0, 2-16:1, 3-16:0), lipid particle (r_3272_2)
   triglyceride (1-18:0, 2-16:1, 3-16:0) + H2O => H+ + palmitate + diglyceride (1-18:0, 2-16:1)  (lipid particle)
   Genes: TGL4

4074. TAG lipase (1-18:0, 2-16:1, 3-16:0), lipid particle (r_3272_3)
   triglyceride (1-18:0, 2-16:1, 3-16:0) + H2O => H+ + palmitate + diglyceride (1-18:0, 2-16:1)  (lipid particle)
   Genes: TGL3

4075. TAG lipase (1-18:0, 2-16:1, 3-16:0), lipid particle (r_3272_4)
   triglyceride (1-18:0, 2-16:1, 3-16:0) + H2O => H+ + palmitate + diglyceride (1-18:0, 2-16:1)  (lipid particle)
   Genes: TGL5

4076. TAG lipase (1-18:0, 2-16:1, 3-18:1), lipid particle (r_3275_2)
   triglyceride (1-18:0, 2-16:1, 3-18:1) + H2O => H+ + oleate + diglyceride (1-18:0, 2-16:1)  (lipid particle)
   Genes: TGL4

4077. TAG lipase (1-18:0, 2-16:1, 3-18:1), lipid particle (r_3275_3)
   triglyceride (1-18:0, 2-16:1, 3-18:1) + H2O => H+ + oleate + diglyceride (1-18:0, 2-16:1)  (lipid particle)
   Genes: TGL3

4078. TAG lipase (1-18:0, 2-16:1, 3-18:1), lipid particle (r_3275_4)
   triglyceride (1-18:0, 2-16:1, 3-18:1) + H2O => H+ + oleate + diglyceride (1-18:0, 2-16:1)  (lipid particle)
   Genes: TGL5

4079. diacylglycerol acyltransferase (1-18:0, 2-18:1, 3-18:1), lipid particle (r_2429)
   oleoyl-CoA + diglyceride (1-18:0, 2-18:1) => CoA + triglyceride (1-18:0, 2-18:1, 3-18:1)  (lipid particle)
   Genes: DGA1

4080. TAG lipase (1-18:0, 2-18:1, 3-18:1), lipid particle (r_3291_1)
   triglyceride (1-18:0, 2-18:1, 3-18:1) + H2O => H+ + oleate + diglyceride (1-18:0, 2-18:1)  (lipid particle)
   Genes: LDH1

4081. diacylglycerol acyltransferase (1-18:0, 2-18:1, 3-16:0), lipid particle (r_2405)
   palmitoyl-CoA + diglyceride (1-18:0, 2-18:1) => CoA + triglyceride (1-18:0, 2-18:1, 3-16:0)  (lipid particle)
   Genes: DGA1

4082. TAG lipase (1-18:0, 2-18:1, 3-16:0), lipid particle (r_3288_1)
   triglyceride (1-18:0, 2-18:1, 3-16:0) + H2O => H+ + palmitate + diglyceride (1-18:0, 2-18:1)  (lipid particle)
   Genes: LDH1

4083. diacylglycerol acyltransferase (1-18:0, 2-18:1, 3-16:1), lipid particle (r_2413)
   palmitoleoyl-CoA(4-) + diglyceride (1-18:0, 2-18:1) => CoA + triglyceride (1-18:0, 2-18:1, 3-16:1)  (lipid particle)
   Genes: DGA1

4084. TAG lipase (1-18:0, 2-18:1, 3-16:1), lipid particle (r_3289_1)
   triglyceride (1-18:0, 2-18:1, 3-16:1) + H2O => H+ + palmitoleate + diglyceride (1-18:0, 2-18:1)  (lipid particle)
   Genes: LDH1

4085. diacylglycerol acyltransferase (1-18:0, 2-18:1, 3-18:0), lipid particle (r_2421)
   stearoyl-CoA + diglyceride (1-18:0, 2-18:1) => CoA + triglyceride (1-18:0, 2-18:1, 3-18:0)  (lipid particle)
   Genes: DGA1

4086. TAG lipase (1-18:0, 2-18:1, 3-18:0), lipid particle (r_3290_1)
   triglyceride (1-18:0, 2-18:1, 3-18:0) + H2O => H+ + stearate + diglyceride (1-18:0, 2-18:1)  (lipid particle)
   Genes: LDH1

4087. DAG lipase (1-18:0, 2-18:1), lipid particle (r_3302)
   diglyceride (1-18:0, 2-18:1) + H2O => H+ + oleate + 1-monoglyceride (18:0)  (lipid particle)
   Genes: TGL3

4088. TAG lipase (1-18:0, 2-18:1, 3-18:0), lipid particle (r_3290_2)
   triglyceride (1-18:0, 2-18:1, 3-18:0) + H2O => H+ + stearate + diglyceride (1-18:0, 2-18:1)  (lipid particle)
   Genes: TGL4

4089. TAG lipase (1-18:0, 2-18:1, 3-18:0), lipid particle (r_3290_3)
   triglyceride (1-18:0, 2-18:1, 3-18:0) + H2O => H+ + stearate + diglyceride (1-18:0, 2-18:1)  (lipid particle)
   Genes: TGL3

4090. TAG lipase (1-18:0, 2-18:1, 3-18:0), lipid particle (r_3290_4)
   triglyceride (1-18:0, 2-18:1, 3-18:0) + H2O => H+ + stearate + diglyceride (1-18:0, 2-18:1)  (lipid particle)
   Genes: TGL5

4091. TAG lipase (1-18:0, 2-18:1, 3-16:1), lipid particle (r_3289_2)
   triglyceride (1-18:0, 2-18:1, 3-16:1) + H2O => H+ + palmitoleate + diglyceride (1-18:0, 2-18:1)  (lipid particle)
   Genes: TGL4

4092. TAG lipase (1-18:0, 2-18:1, 3-16:1), lipid particle (r_3289_3)
   triglyceride (1-18:0, 2-18:1, 3-16:1) + H2O => H+ + palmitoleate + diglyceride (1-18:0, 2-18:1)  (lipid particle)
   Genes: TGL3

4093. TAG lipase (1-18:0, 2-18:1, 3-16:1), lipid particle (r_3289_4)
   triglyceride (1-18:0, 2-18:1, 3-16:1) + H2O => H+ + palmitoleate + diglyceride (1-18:0, 2-18:1)  (lipid particle)
   Genes: TGL5

4094. TAG lipase (1-18:0, 2-18:1, 3-16:0), lipid particle (r_3288_2)
   triglyceride (1-18:0, 2-18:1, 3-16:0) + H2O => H+ + palmitate + diglyceride (1-18:0, 2-18:1)  (lipid particle)
   Genes: TGL4

4095. TAG lipase (1-18:0, 2-18:1, 3-16:0), lipid particle (r_3288_3)
   triglyceride (1-18:0, 2-18:1, 3-16:0) + H2O => H+ + palmitate + diglyceride (1-18:0, 2-18:1)  (lipid particle)
   Genes: TGL3

4096. TAG lipase (1-18:0, 2-18:1, 3-16:0), lipid particle (r_3288_4)
   triglyceride (1-18:0, 2-18:1, 3-16:0) + H2O => H+ + palmitate + diglyceride (1-18:0, 2-18:1)  (lipid particle)
   Genes: TGL5

4097. TAG lipase (1-18:0, 2-18:1, 3-18:1), lipid particle (r_3291_2)
   triglyceride (1-18:0, 2-18:1, 3-18:1) + H2O => H+ + oleate + diglyceride (1-18:0, 2-18:1)  (lipid particle)
   Genes: TGL4

4098. TAG lipase (1-18:0, 2-18:1, 3-18:1), lipid particle (r_3291_3)
   triglyceride (1-18:0, 2-18:1, 3-18:1) + H2O => H+ + oleate + diglyceride (1-18:0, 2-18:1)  (lipid particle)
   Genes: TGL3

4099. TAG lipase (1-18:0, 2-18:1, 3-18:1), lipid particle (r_3291_4)
   triglyceride (1-18:0, 2-18:1, 3-18:1) + H2O => H+ + oleate + diglyceride (1-18:0, 2-18:1)  (lipid particle)
   Genes: TGL5

4100. diacylglycerol acyltransferase (1-18:1, 2-16:1, 3-18:1), lipid particle (r_2430)
   oleoyl-CoA + diglyceride (1-18:1, 2-16:1) => CoA + triglyceride (1-18:1, 2-16:1, 3-18:1)  (lipid particle)
   Genes: DGA1

4101. TAG lipase (1-18:1, 2-16:1, 3-18:1), lipid particle (r_3279_1)
   triglyceride (1-18:1, 2-16:1, 3-18:1) + H2O => H+ + oleate + diglyceride (1-18:1, 2-16:1)  (lipid particle)
   Genes: LDH1

4102. diacylglycerol acyltransferase (1-18:1, 2-16:1, 3-16:0), lipid particle (r_2406)
   palmitoyl-CoA + diglyceride (1-18:1, 2-16:1) => CoA + triglyceride (1-18:1, 2-16:1, 3-16:0)  (lipid particle)
   Genes: DGA1

4103. TAG lipase (1-18:1, 2-16:1, 3-16:0), lipid particle (r_3276_1)
   triglyceride (1-18:1, 2-16:1, 3-16:0) + H2O => H+ + palmitate + diglyceride (1-18:1, 2-16:1)  (lipid particle)
   Genes: LDH1

4104. diacylglycerol acyltransferase (1-18:1, 2-16:1, 3-16:1), lipid particle (r_2414)
   palmitoleoyl-CoA(4-) + diglyceride (1-18:1, 2-16:1) => CoA + triglyceride (1-18:1, 2-16:1, 3-16:1)  (lipid particle)
   Genes: DGA1

4105. TAG lipase (1-18:1, 2-16:1, 3-16:1), lipid particle (r_3277_1)
   triglyceride (1-18:1, 2-16:1, 3-16:1) + H2O => H+ + palmitoleate + diglyceride (1-18:1, 2-16:1)  (lipid particle)
   Genes: LDH1

4106. diacylglycerol acyltransferase (1-18:1, 2-16:1, 3-18:0), lipid particle (r_2422)
   stearoyl-CoA + diglyceride (1-18:1, 2-16:1) => CoA + triglyceride (1-18:1, 2-16:1, 3-18:0)  (lipid particle)
   Genes: DGA1

4107. TAG lipase (1-18:1, 2-16:1, 3-18:0), lipid particle (r_3278_1)
   triglyceride (1-18:1, 2-16:1, 3-18:0) + H2O => H+ + stearate + diglyceride (1-18:1, 2-16:1)  (lipid particle)
   Genes: LDH1

4108. DAG lipase (1-18:1, 2-16:1), lipid particle (r_3299)
   diglyceride (1-18:1, 2-16:1) + H2O => H+ + palmitoleate + 1-monoglyceride (18:1)  (lipid particle)
   Genes: TGL3

4109. MAG lipase (1-18:1), lipid particle (r_3311)
   H2O + 1-monoglyceride (18:1) => H+ + oleate + glycerol  (lipid particle)
   Genes: YJU3

4110. TAG lipase (1-18:1, 2-16:1, 3-18:0), lipid particle (r_3278_2)
   triglyceride (1-18:1, 2-16:1, 3-18:0) + H2O => H+ + stearate + diglyceride (1-18:1, 2-16:1)  (lipid particle)
   Genes: TGL4

4111. TAG lipase (1-18:1, 2-16:1, 3-18:0), lipid particle (r_3278_3)
   triglyceride (1-18:1, 2-16:1, 3-18:0) + H2O => H+ + stearate + diglyceride (1-18:1, 2-16:1)  (lipid particle)
   Genes: TGL3

4112. TAG lipase (1-18:1, 2-16:1, 3-18:0), lipid particle (r_3278_4)
   triglyceride (1-18:1, 2-16:1, 3-18:0) + H2O => H+ + stearate + diglyceride (1-18:1, 2-16:1)  (lipid particle)
   Genes: TGL5

4113. TAG lipase (1-18:1, 2-16:1, 3-16:1), lipid particle (r_3277_2)
   triglyceride (1-18:1, 2-16:1, 3-16:1) + H2O => H+ + palmitoleate + diglyceride (1-18:1, 2-16:1)  (lipid particle)
   Genes: TGL4

4114. TAG lipase (1-18:1, 2-16:1, 3-16:1), lipid particle (r_3277_3)
   triglyceride (1-18:1, 2-16:1, 3-16:1) + H2O => H+ + palmitoleate + diglyceride (1-18:1, 2-16:1)  (lipid particle)
   Genes: TGL3

4115. TAG lipase (1-18:1, 2-16:1, 3-16:1), lipid particle (r_3277_4)
   triglyceride (1-18:1, 2-16:1, 3-16:1) + H2O => H+ + palmitoleate + diglyceride (1-18:1, 2-16:1)  (lipid particle)
   Genes: TGL5

4116. TAG lipase (1-18:1, 2-16:1, 3-16:0), lipid particle (r_3276_2)
   triglyceride (1-18:1, 2-16:1, 3-16:0) + H2O => H+ + palmitate + diglyceride (1-18:1, 2-16:1)  (lipid particle)
   Genes: TGL4

4117. TAG lipase (1-18:1, 2-16:1, 3-16:0), lipid particle (r_3276_3)
   triglyceride (1-18:1, 2-16:1, 3-16:0) + H2O => H+ + palmitate + diglyceride (1-18:1, 2-16:1)  (lipid particle)
   Genes: TGL3

4118. TAG lipase (1-18:1, 2-16:1, 3-16:0), lipid particle (r_3276_4)
   triglyceride (1-18:1, 2-16:1, 3-16:0) + H2O => H+ + palmitate + diglyceride (1-18:1, 2-16:1)  (lipid particle)
   Genes: TGL5

4119. TAG lipase (1-18:1, 2-16:1, 3-18:1), lipid particle (r_3279_2)
   triglyceride (1-18:1, 2-16:1, 3-18:1) + H2O => H+ + oleate + diglyceride (1-18:1, 2-16:1)  (lipid particle)
   Genes: TGL4

4120. TAG lipase (1-18:1, 2-16:1, 3-18:1), lipid particle (r_3279_3)
   triglyceride (1-18:1, 2-16:1, 3-18:1) + H2O => H+ + oleate + diglyceride (1-18:1, 2-16:1)  (lipid particle)
   Genes: TGL3

4121. TAG lipase (1-18:1, 2-16:1, 3-18:1), lipid particle (r_3279_4)
   triglyceride (1-18:1, 2-16:1, 3-18:1) + H2O => H+ + oleate + diglyceride (1-18:1, 2-16:1)  (lipid particle)
   Genes: TGL5

4122. diacylglycerol acyltransferase (1-18:1, 2-18:1, 3-18:1), lipid particle (r_2431)
   oleoyl-CoA + diglyceride (1-18:1, 2-18:1) => CoA + triglyceride (1-18:1, 2-18:1, 3-18:1)  (lipid particle)
   Genes: DGA1

4123. TAG lipase (1-18:1, 2-18:1, 3-18:1), lipid particle (r_3295_1)
   triglyceride (1-18:1, 2-18:1, 3-18:1) + H2O => H+ + oleate + diglyceride (1-18:1, 2-18:1)  (lipid particle)
   Genes: LDH1

4124. diacylglycerol acyltransferase (1-18:1, 2-18:1, 3-16:0), lipid particle (r_2407)
   palmitoyl-CoA + diglyceride (1-18:1, 2-18:1) => CoA + triglyceride (1-18:1, 2-18:1, 3-16:0)  (lipid particle)
   Genes: DGA1

4125. TAG lipase (1-18:1, 2-18:1, 3-16:0), lipid particle (r_3292_1)
   triglyceride (1-18:1, 2-18:1, 3-16:0) + H2O => H+ + palmitate + diglyceride (1-18:1, 2-18:1)  (lipid particle)
   Genes: LDH1

4126. diacylglycerol acyltransferase (1-18:1, 2-18:1, 3-16:1), lipid particle (r_2415)
   palmitoleoyl-CoA(4-) + diglyceride (1-18:1, 2-18:1) => CoA + triglyceride (1-18:1, 2-18:1, 3-16:1)  (lipid particle)
   Genes: DGA1

4127. TAG lipase (1-18:1, 2-18:1, 3-16:1), lipid particle (r_3293_1)
   triglyceride (1-18:1, 2-18:1, 3-16:1) + H2O => H+ + palmitoleate + diglyceride (1-18:1, 2-18:1)  (lipid particle)
   Genes: LDH1

4128. diacylglycerol acyltransferase (1-18:1, 2-18:1, 3-18:0), lipid particle (r_2423)
   stearoyl-CoA + diglyceride (1-18:1, 2-18:1) => CoA + triglyceride (1-18:1, 2-18:1, 3-18:0)  (lipid particle)
   Genes: DGA1

4129. TAG lipase (1-18:1, 2-18:1, 3-18:0), lipid particle (r_3294_1)
   triglyceride (1-18:1, 2-18:1, 3-18:0) + H2O => H+ + stearate + diglyceride (1-18:1, 2-18:1)  (lipid particle)
   Genes: LDH1

4130. DAG lipase (1-18:1, 2-18:1), lipid particle (r_3303)
   diglyceride (1-18:1, 2-18:1) + H2O => H+ + oleate + 1-monoglyceride (18:1)  (lipid particle)
   Genes: TGL3

4131. TAG lipase (1-18:1, 2-18:1, 3-18:0), lipid particle (r_3294_2)
   triglyceride (1-18:1, 2-18:1, 3-18:0) + H2O => H+ + stearate + diglyceride (1-18:1, 2-18:1)  (lipid particle)
   Genes: TGL4

4132. TAG lipase (1-18:1, 2-18:1, 3-18:0), lipid particle (r_3294_3)
   triglyceride (1-18:1, 2-18:1, 3-18:0) + H2O => H+ + stearate + diglyceride (1-18:1, 2-18:1)  (lipid particle)
   Genes: TGL3

4133. TAG lipase (1-18:1, 2-18:1, 3-18:0), lipid particle (r_3294_4)
   triglyceride (1-18:1, 2-18:1, 3-18:0) + H2O => H+ + stearate + diglyceride (1-18:1, 2-18:1)  (lipid particle)
   Genes: TGL5

4134. TAG lipase (1-18:1, 2-18:1, 3-16:1), lipid particle (r_3293_2)
   triglyceride (1-18:1, 2-18:1, 3-16:1) + H2O => H+ + palmitoleate + diglyceride (1-18:1, 2-18:1)  (lipid particle)
   Genes: TGL4

4135. TAG lipase (1-18:1, 2-18:1, 3-16:1), lipid particle (r_3293_3)
   triglyceride (1-18:1, 2-18:1, 3-16:1) + H2O => H+ + palmitoleate + diglyceride (1-18:1, 2-18:1)  (lipid particle)
   Genes: TGL3

4136. TAG lipase (1-18:1, 2-18:1, 3-16:1), lipid particle (r_3293_4)
   triglyceride (1-18:1, 2-18:1, 3-16:1) + H2O => H+ + palmitoleate + diglyceride (1-18:1, 2-18:1)  (lipid particle)
   Genes: TGL5

4137. TAG lipase (1-18:1, 2-18:1, 3-16:0), lipid particle (r_3292_2)
   triglyceride (1-18:1, 2-18:1, 3-16:0) + H2O => H+ + palmitate + diglyceride (1-18:1, 2-18:1)  (lipid particle)
   Genes: TGL4

4138. TAG lipase (1-18:1, 2-18:1, 3-16:0), lipid particle (r_3292_3)
   triglyceride (1-18:1, 2-18:1, 3-16:0) + H2O => H+ + palmitate + diglyceride (1-18:1, 2-18:1)  (lipid particle)
   Genes: TGL3

4139. TAG lipase (1-18:1, 2-18:1, 3-16:0), lipid particle (r_3292_4)
   triglyceride (1-18:1, 2-18:1, 3-16:0) + H2O => H+ + palmitate + diglyceride (1-18:1, 2-18:1)  (lipid particle)
   Genes: TGL5

4140. TAG lipase (1-18:1, 2-18:1, 3-18:1), lipid particle (r_3295_2)
   triglyceride (1-18:1, 2-18:1, 3-18:1) + H2O => H+ + oleate + diglyceride (1-18:1, 2-18:1)  (lipid particle)
   Genes: TGL4

4141. TAG lipase (1-18:1, 2-18:1, 3-18:1), lipid particle (r_3295_3)
   triglyceride (1-18:1, 2-18:1, 3-18:1) + H2O => H+ + oleate + diglyceride (1-18:1, 2-18:1)  (lipid particle)
   Genes: TGL3

4142. TAG lipase (1-18:1, 2-18:1, 3-18:1), lipid particle (r_3295_4)
   triglyceride (1-18:1, 2-18:1, 3-18:1) + H2O => H+ + oleate + diglyceride (1-18:1, 2-18:1)  (lipid particle)
   Genes: TGL5

4143. lysoPE (1-16:0) oleoyl-CoA acyltransferase, lipid particle (r_3312)
   oleoyl-CoA + 1-acylglycerophosphoethanolamine (16:0) => CoA + phosphatidylethanolamine (1-16:0, 2-18:1)  (lipid particle)
   Genes: TGL3

4144. PE phospholipase A2 (1-16:0, 2-18:1), lipid particle (r_3328)
   H2O + phosphatidylethanolamine (1-16:0, 2-18:1) => H+ + oleate + 1-acylglycerophosphoethanolamine (16:0)  (lipid particle)
   Genes: TGL4

4145. lysoPE (1-16:1) oleoyl-CoA acyltransferase, lipid particle (r_3313)
   oleoyl-CoA + 1-acylglycerophosphoethanolamine (16:1) => CoA + phosphatidylethanolamine (1-16:1, 2-18:1)  (lipid particle)
   Genes: TGL3

4146. PE phospholipase A2 (1-16:1, 2-18:1), lipid particle (r_3329)
   H2O + phosphatidylethanolamine (1-16:1, 2-18:1) => H+ + oleate + 1-acylglycerophosphoethanolamine (16:1)  (lipid particle)
   Genes: TGL4

4147. lysoPE (1-18:0) oleoyl-CoA acyltransferase, lipid particle (r_3314)
   oleoyl-CoA + 1-acylglycerophosphoethanolamine (18:0) => CoA + phosphatidylethanolamine (1-18:0, 2-18:1)  (lipid particle)
   Genes: TGL3

4148. PE phospholipase A2 (1-18:0, 2-18:1), lipid particle (r_3330)
   H2O + phosphatidylethanolamine (1-18:0, 2-18:1) => H+ + oleate + 1-acylglycerophosphoethanolamine (18:0)  (lipid particle)
   Genes: TGL4

4149. lysoPE (1-18:1) oleoyl-CoA acyltransferase, lipid particle (r_3315)
   oleoyl-CoA + 1-acylglycerophosphoethanolamine (18:1) => CoA + phosphatidylethanolamine (1-18:1, 2-18:1)  (lipid particle)
   Genes: TGL3

4150. PE phospholipase A2 (1-18:1, 2-18:1), lipid particle (r_3331)
   H2O + phosphatidylethanolamine (1-18:1, 2-18:1) => H+ + oleate + 1-acylglycerophosphoethanolamine (18:1)  (lipid particle)
   Genes: TGL4

4151. DAG lipase (1-16:0, 2-16:1), lipid particle (r_3296)
   diglyceride (1-16:0, 2-16:1) + H2O => H+ + palmitoleate + 1-monoglyceride (16:0)  (lipid particle)
   Genes: TGL3

4152. TAG lipase (1-16:0, 2-16:1, 3-18:1), lipid particle (r_3267_2)
   triglyceride (1-16:0, 2-16:1, 3-18:1) + H2O => H+ + oleate + diglyceride (1-16:0, 2-16:1)  (lipid particle)
   Genes: TGL4

4153. TAG lipase (1-16:0, 2-16:1, 3-18:1), lipid particle (r_3267_3)
   triglyceride (1-16:0, 2-16:1, 3-18:1) + H2O => H+ + oleate + diglyceride (1-16:0, 2-16:1)  (lipid particle)
   Genes: TGL3

4154. TAG lipase (1-16:0, 2-16:1, 3-18:1), lipid particle (r_3267_4)
   triglyceride (1-16:0, 2-16:1, 3-18:1) + H2O => H+ + oleate + diglyceride (1-16:0, 2-16:1)  (lipid particle)
   Genes: TGL5

4155. TAG lipase (1-16:0, 2-16:1, 3-18:0), lipid particle (r_3266_2)
   triglyceride (1-16:0, 2-16:1, 3-18:0) + H2O => H+ + stearate + diglyceride (1-16:0, 2-16:1)  (lipid particle)
   Genes: TGL4

4156. TAG lipase (1-16:0, 2-16:1, 3-18:0), lipid particle (r_3266_3)
   triglyceride (1-16:0, 2-16:1, 3-18:0) + H2O => H+ + stearate + diglyceride (1-16:0, 2-16:1)  (lipid particle)
   Genes: TGL3

4157. TAG lipase (1-16:0, 2-16:1, 3-18:0), lipid particle (r_3266_4)
   triglyceride (1-16:0, 2-16:1, 3-18:0) + H2O => H+ + stearate + diglyceride (1-16:0, 2-16:1)  (lipid particle)
   Genes: TGL5

4158. TAG lipase (1-16:0, 2-18:1, 3-18:0), lipid particle (r_3282_2)
   triglyceride (1-16:0, 2-18:1, 3-18:0) + H2O => H+ + stearate + diglyceride (1-16:0, 2-18:1)  (lipid particle)
   Genes: TGL4

4159. TAG lipase (1-16:0, 2-18:1, 3-18:0), lipid particle (r_3282_3)
   triglyceride (1-16:0, 2-18:1, 3-18:0) + H2O => H+ + stearate + diglyceride (1-16:0, 2-18:1)  (lipid particle)
   Genes: TGL3

4160. TAG lipase (1-16:0, 2-18:1, 3-18:0), lipid particle (r_3282_4)
   triglyceride (1-16:0, 2-18:1, 3-18:0) + H2O => H+ + stearate + diglyceride (1-16:0, 2-18:1)  (lipid particle)
   Genes: TGL5

4161. TAG lipase (1-16:0, 2-18:1, 3-16:1), lipid particle (r_3281_2)
   triglyceride (1-16:0, 2-18:1, 3-16:1) + H2O => H+ + palmitoleate + diglyceride (1-16:0, 2-18:1)  (lipid particle)
   Genes: TGL4

4162. TAG lipase (1-16:0, 2-18:1, 3-16:1), lipid particle (r_3281_3)
   triglyceride (1-16:0, 2-18:1, 3-16:1) + H2O => H+ + palmitoleate + diglyceride (1-16:0, 2-18:1)  (lipid particle)
   Genes: TGL3

4163. TAG lipase (1-16:0, 2-18:1, 3-16:1), lipid particle (r_3281_4)
   triglyceride (1-16:0, 2-18:1, 3-16:1) + H2O => H+ + palmitoleate + diglyceride (1-16:0, 2-18:1)  (lipid particle)
   Genes: TGL5

4164. TAG lipase (1-16:0, 2-18:1, 3-16:0), lipid particle (r_3280_2)
   triglyceride (1-16:0, 2-18:1, 3-16:0) + H2O => H+ + palmitate + diglyceride (1-16:0, 2-18:1)  (lipid particle)
   Genes: TGL4

4165. TAG lipase (1-16:0, 2-18:1, 3-16:0), lipid particle (r_3280_3)
   triglyceride (1-16:0, 2-18:1, 3-16:0) + H2O => H+ + palmitate + diglyceride (1-16:0, 2-18:1)  (lipid particle)
   Genes: TGL3

4166. TAG lipase (1-16:0, 2-18:1, 3-16:0), lipid particle (r_3280_4)
   triglyceride (1-16:0, 2-18:1, 3-16:0) + H2O => H+ + palmitate + diglyceride (1-16:0, 2-18:1)  (lipid particle)
   Genes: TGL5

4167. TAG lipase (1-16:0, 2-16:1, 3-16:0), lipid particle (r_3264_2)
   triglyceride (1-16:0, 2-16:1, 3-16:0) + H2O => H+ + palmitate + diglyceride (1-16:0, 2-16:1)  (lipid particle)
   Genes: TGL4

4168. TAG lipase (1-16:0, 2-16:1, 3-16:0), lipid particle (r_3264_3)
   triglyceride (1-16:0, 2-16:1, 3-16:0) + H2O => H+ + palmitate + diglyceride (1-16:0, 2-16:1)  (lipid particle)
   Genes: TGL3

4169. TAG lipase (1-16:0, 2-16:1, 3-16:0), lipid particle (r_3264_4)
   triglyceride (1-16:0, 2-16:1, 3-16:0) + H2O => H+ + palmitate + diglyceride (1-16:0, 2-16:1)  (lipid particle)
   Genes: TGL5

4170. TAG lipase (1-16:0, 2-16:1, 3-16:0), lipid particle (r_3264_5)
   triglyceride (1-16:0, 2-16:1, 3-16:0) + H2O => H+ + palmitate + diglyceride (1-16:0, 2-16:1)  (lipid particle)
   Genes: ATG15

4171. TAG lipase (1-16:0, 2-16:1, 3-16:1), lipid particle (r_3265_2)
   triglyceride (1-16:0, 2-16:1, 3-16:1) + H2O => H+ + palmitoleate + diglyceride (1-16:0, 2-16:1)  (lipid particle)
   Genes: TGL4

4172. TAG lipase (1-16:0, 2-16:1, 3-16:1), lipid particle (r_3265_3)
   triglyceride (1-16:0, 2-16:1, 3-16:1) + H2O => H+ + palmitoleate + diglyceride (1-16:0, 2-16:1)  (lipid particle)
   Genes: TGL3

4173. TAG lipase (1-16:0, 2-16:1, 3-16:1), lipid particle (r_3265_4)
   triglyceride (1-16:0, 2-16:1, 3-16:1) + H2O => H+ + palmitoleate + diglyceride (1-16:0, 2-16:1)  (lipid particle)
   Genes: TGL5

4174. ergosteryl ester hydrolase (16:1), lipid particle (r_3252_2)
   ergosteryl palmitoleate + H2O => ergosterol + H+ + palmitoleate  (lipid particle)
   Genes: YEH1

4175. ergosteryl ester hydrolase (18:1), lipid particle (r_3253_1)
   H2O + ergosteryl oleate => ergosterol + H+ + oleate  (lipid particle)
   Genes: TGL1

4176. ergosteryl ester hydrolase (18:1), lipid particle (r_3253_2)
   H2O + ergosteryl oleate => ergosterol + H+ + oleate  (lipid particle)
   Genes: YEH1

4177. episteryl ester hydrolase (16:1), lipid particle (r_3254)
   H2O + episteryl palmitoleate => H+ + palmitoleate + episterol  (lipid particle)
   Genes: YEH1

4178. episteryl ester hydrolase (18:1), lipid particle (r_3255)
   H2O + episteryl oleate => H+ + oleate + episterol  (lipid particle)
   Genes: YEH1

4179. fecosteryl ester hydrolase (16:1), lipid particle (r_3256)
   H2O + fecosteryl palmitoleate => H+ + palmitoleate + fecosterol  (lipid particle)
   Genes: YEH1

4180. fecosteryl ester hydrolase (18:1), lipid particle (r_3257)
   H2O + fecosteryl oleate => H+ + oleate + fecosterol  (lipid particle)
   Genes: YEH1

4181. lanosteryl ester hydrolase (16:1), lipid particle (r_3258)
   H2O + lanosteryl palmitoleate => H+ + palmitoleate + lanosterol  (lipid particle)
   Genes: YEH1

4182. lanosteryl ester hydrolase (18:1), lipid particle (r_3259)
   H2O + lanosteryl oleate => H+ + oleate + lanosterol  (lipid particle)
   Genes: YEH1

4183. zymosteryl ester hydrolase (16:1), lipid particle (r_3260)
   H2O + zymosteryl palmitoleate => H+ + palmitoleate + zymosterol  (lipid particle)
   Genes: YEH1

4184. zymosteryl ester hydrolase (18:1), lipid particle (r_3261)
   H2O + zymosteryl oleate => H+ + oleate + zymosterol  (lipid particle)
   Genes: YEH1

4185. zymosteryl ester hydrolase (16:1), cell envelope (r_3262)
   H2O + zymosteryl palmitoleate => zymosterol + H+ + palmitoleate  (cell envelope)
   Genes: YEH2

4186. zymosteryl ester hydrolase (18:1), cell envelope (r_3263)
   H2O + zymosteryl oleate => zymosterol + H+ + oleate  (cell envelope)
   Genes: YEH2

4187. DAG lipase (1-16:0, 2-18:1), mitochondrion (r_3304)
   H2O + diglyceride (1-16:0, 2-18:1) => H+ + 1-monoglyceride (16:0) + oleate  (mitochondrion)
   Genes: TGL2

4188. DAG lipase (1-16:1, 2-18:1), mitochondrion (r_3305)
   H2O + diglyceride (1-16:1, 2-18:1) => H+ + oleate + 1-monoglyceride (16:1)  (mitochondrion)
   Genes: TGL2

4189. DAG lipase (1-18:0, 2-18:1), mitochondrion (r_3306)
   H2O + diglyceride (1-18:0, 2-18:1) => H+ + oleate + 1-monoglyceride (18:0)  (mitochondrion)
   Genes: TGL2

4190. DAG lipase (1-18:1, 2-18:1), mitochondrion (r_3307)
   H2O + diglyceride (1-18:1, 2-18:1) => H+ + oleate + 1-monoglyceride (18:1)  (mitochondrion)
   Genes: TGL2

4191. PC phospholipase A2 (1-16:0, 2-16:1), lipid particle (r_3316)
   H2O + phosphatidylcholine (1-16:0, 2-16:1) => H+ + palmitoleate + 1-acylglycerophosphocholine (16:0)  (lipid particle)
   Genes: TGL4

4192. PC phospholipase A2 (1-16:1, 2-16:1), lipid particle (r_3317)
   H2O + phosphatidylcholine (1-16:1, 2-16:1) => H+ + palmitoleate + 1-acylglycerophosphocholine (16:1)  (lipid particle)
   Genes: TGL4

4193. PC phospholipase A2 (1-18:0, 2-16:1), lipid particle (r_3318)
   H2O + phosphatidylcholine (1-18:0, 2-16:1) => H+ + palmitoleate + 1-acylglycerophosphocholine (18:0)  (lipid particle)
   Genes: TGL4

4194. PC phospholipase A2 (1-18:1, 2-16:1), lipid particle (r_3319)
   H2O + phosphatidylcholine (1-18:1, 2-16:1) => H+ + palmitoleate + 1-acylglycerophosphocholine (18:1)  (lipid particle)
   Genes: TGL4

4195. PC phospholipase A2 (1-16:0, 2-18:1), lipid particle (r_3320)
   H2O + phosphatidylcholine (1-16:0, 2-18:1) => H+ + oleate + 1-acylglycerophosphocholine (16:0)  (lipid particle)
   Genes: TGL4

4196. PC phospholipase A2 (1-16:1, 2-18:1), lipid particle (r_3321)
   H2O + phosphatidylcholine (1-16:1, 2-18:1) => H+ + oleate + 1-acylglycerophosphocholine (16:1)  (lipid particle)
   Genes: TGL4

4197. PC phospholipase A2 (1-18:0, 2-18:1), lipid particle (r_3322)
   H2O + phosphatidylcholine (1-18:0, 2-18:1) => H+ + oleate + 1-acylglycerophosphocholine (18:0)  (lipid particle)
   Genes: TGL4

4198. PC phospholipase A2 (1-18:1, 2-18:1), lipid particle (r_3323)
   H2O + phosphatidylcholine (1-18:1, 2-18:1) => H+ + oleate + 1-acylglycerophosphocholine (18:1)  (lipid particle)
   Genes: TGL4

4199. PE phospholipase A2 (1-16:0, 2-16:1), lipid particle (r_3324)
   H2O + phosphatidylethanolamine (1-16:0, 2-16:1) => H+ + palmitoleate + 1-acylglycerophosphoethanolamine (16:0)  (lipid particle)
   Genes: TGL4

4200. PE phospholipase A2 (1-16:1, 2-16:1), lipid particle (r_3325)
   H2O + phosphatidylethanolamine (1-16:1, 2-16:1) => H+ + palmitoleate + 1-acylglycerophosphoethanolamine (16:1)  (lipid particle)
   Genes: TGL4

4201. PE phospholipase A2 (1-18:0, 2-16:1), lipid particle (r_3326)
   H2O + phosphatidylethanolamine (1-18:0, 2-16:1) => H+ + palmitoleate + 1-acylglycerophosphoethanolamine (18:0)  (lipid particle)
   Genes: TGL4

4202. PE phospholipase A2 (1-18:1, 2-16:1), lipid particle (r_3327)
   H2O + phosphatidylethanolamine (1-18:1, 2-16:1) => H+ + palmitoleate + 1-acylglycerophosphoethanolamine (18:1)  (lipid particle)
   Genes: TGL4

4203. palmitate [cytoplasm] SLIME rxn (r_3975)
   palmitate => 0.256429 C16:0 chain + 0.255421 fatty acid backbone  (cytoplasm)

4204. palmitoleate [cytoplasm] SLIME rxn (r_3976)
   palmitoleate => 0.254413 C16:1 chain + 0.253405 fatty acid backbone  (cytoplasm)

4205. stearate [cytoplasm] SLIME rxn (r_3977)
   stearate => 0.284483 C18:0 chain + 0.283475 fatty acid backbone  (cytoplasm)

4206. raffinose invertase (r_4042)
   raffinose => D-fructose + melibiose  (extracellular)
   Genes: HIS6

4207. non-growth associated maintenance reaction (r_4046)
   H2O + ATP => H+ + phosphate + ADP  (cytoplasm)

4208. Glutamyl-tRNA(Gln) amidotransferase subunit B, mitochondrial (Glu-AdT subunit B) (EC 6.3.5.-) (Cytochrome c oxidase assembly factor PET112) (r_4155)
   H2O + ATP + L-glutamyl-tRNA(Gln) + L-glutamine => 2 H+ + L-glutamate + phosphate + ADP + Gln-tRNA(Gln)  (mitochondrion)
   Genes: PET112

4209. L-proline:tRNA(Pro) ligase (AMP-forming) (r_4187)
   ATP + L-proline + tRNA(Pro) => AMP + diphosphate + Pro-tRNA(Pro)  (mitochondrion)
   Genes: AIM10

4210. superoxide:superoxide oxidoreductase (r_4190_rvs)
   oxygen + hydrogen peroxide => 2 H+ + 2 superoxide  (mitochondrion)
   Genes: SOD2

4211. superoxide:superoxide oxidoreductase (r_4190_fwd)
   2 H+ + 2 superoxide => oxygen + hydrogen peroxide  (mitochondrion)
   Genes: SOD2

4212. ATP:alpha-D-galactose 1-phosphotransferase (r_4222)
   ATP + alpha-D-Galactose => H+ + ADP + alpha-D-galactose 1-phosphate  (cytoplasm)
   Genes: GAL3

4213. 2-O-(6-phospho-alpha-D-mannosyl)-D-glycerate 6-phosphomannohydrolase (r_4245)
   H2O + 2-O-(6-phospho-alpha-D-mannosyl)-D-glycerate => D-mannose 6-phosphate + D-Glycerate  (vacuole)
   Genes: AMS1

4214. Alpha-mannosidase (EC 3.2.1.24) (Alpha-D-mannoside mannohydrolase) (r_4246)
   H2O + alpha-D-mannoside => alpha-D-mannopyranose + non glycosylated sugar acceptor  (vacuole)
   Genes: AMS1

4215. nitric oxide, NADPH2:oxygen oxidoreductase (r_4254)
   NADH + 2 oxygen + 2 nitric oxide => H+ + NAD + 2 nitrate  (cytoplasm)
   Genes: YHB1

4216. Flavohemoprotein (EC 1.14.12.17) (Flavohemoglobin) (Hemoglobin-like protein) (Nitric oxide dioxygenase) (NO oxygenase) (NOD) (r_4255)
   NADPH + 2 oxygen + 2 nitric oxide => H+ + NADP(+) + 2 nitrate  (cytoplasm)
   Genes: YHB1

4217. Putative lipoate-protein ligase A (EC 6.3.1.20) (Altered inheritance rate of mitochondria protein 22) (r_4256)
   H+ + ATP + (R)-Lipoate => diphosphate + Lipoyl-AMP  (cytoplasm)
   Genes: AIM22

4218. [lipoyl-carrier protein]-L-lysine:lipoate ligase (AMP-forming) (r_4258)
   ATP + (R)-Lipoate + Apoprotein => AMP + diphosphate + Protein N6-(lipoyl)lysine  (cytoplasm)
   Genes: AIM22

4219. nucleoside-triphosphate diphosphohydrolase (r_4265)
   H2O + ribonucleoside 5'-triphosphate => H+ + diphosphate + ribonucleoside 5'-phosphate  (cytoplasm)
   Genes: HAM1

4220. superoxide:superoxide oxidoreductase (r_4270_rvs)
   oxygen + hydrogen peroxide => 2 H+ + 2 superoxide  (cytoplasm)
   Genes: SOD1

4221. superoxide:superoxide oxidoreductase (r_4270_fwd)
   2 H+ + 2 superoxide => oxygen + hydrogen peroxide  (cytoplasm)
   Genes: SOD1

4222. diphthine:ammonia ligase (AMP-forming) (r_4278)
   ammonium + ATP + Peptide diphthine => H+ + AMP + diphosphate + Peptide diphthamide  (cytoplasm)
   Genes: DPH6

4223. ATP:beta-D-glucose 6-phosphotransferase (r_4284)
   ATP + beta-D-Glucose => H+ + ADP + beta-D-Glucose 6-phosphate  (cytoplasm)
   Genes: NGK1

4224. ATP:D-glucosamine 6-phosphotransferase (r_4286)
   ATP + D-Glucosamine => H+ + ADP + alpha-D-glucosamine 6-phosphate  (cytoplasm)
   Genes: NGK1

4225. ATP:D-fructose 6-phosphotransferase (r_4287)
   ATP + beta-D-Fructose => H+ + ADP + beta-D-Fructose 6-phosphate  (cytoplasm)
   Genes: NGK1

4226. Putative esterase YMR210W (EC 3.1.1.-) (r_4309)
   H2O + 1-oleoyl-sn-glycerol => H+ + glycerol + oleate  (cytoplasm)
   Genes: MGL2

4227. oleate [cytoplasm] SLIME rxn (r_3978)
   oleate => 0.282467 C18:1 chain + 0.281459 fatty acid backbone  (cytoplasm)

4228. Iron sulfur cluster assembly protein 2, mitochondrial (Iron sulfur cluster scaffold protein 2) (r_4325_1)
   S-sulfanyl-[L-cysteine desulfurase] + [disordered-form [Fe-S] cluster scaffold protein] => S-sulfanyl-[cysteine desulfurase]-[disordered-form scaffold protein] complex  (mitochondrion)
   Genes: ISU2

4229. Iron sulfur cluster assembly protein 2, mitochondrial (Iron sulfur cluster scaffold protein 2) (r_4325_2)
   S-sulfanyl-[L-cysteine desulfurase] + [disordered-form [Fe-S] cluster scaffold protein] => S-sulfanyl-[cysteine desulfurase]-[disordered-form scaffold protein] complex  (mitochondrion)
   Genes: ISU1

4230. Polyphosphate phosphohydrolase (r_4333_1_rvs)
   H+ + 2 phosphate => H2O + polyphosphate  (cytoplasm)
   Genes: PPX1

4231. Polyphosphate phosphohydrolase (r_4333_1_fwd)
   H2O + polyphosphate => H+ + 2 phosphate  (cytoplasm)
   Genes: PPX1

4232. Polyphosphate phosphohydrolase (r_4333_2_fwd)
   H2O + polyphosphate => H+ + 2 phosphate  (cytoplasm)
   Genes: PPN1

4233. Polyphosphate phosphohydrolase (r_4333_2_rvs)
   H+ + 2 phosphate => H2O + polyphosphate  (cytoplasm)
   Genes: PPN1

4234. Glycerol-2-phosphate phosphohydrolase (r_4342)
   H2O + glycerol 2-phosphate(2-) => phosphate + glycerol  (cytoplasm)

4235. acid phosphatase / phosphotransferase (r_4344)
   H2O + O-phospho-L-threonine => phosphate + L-threonine  (cytoplasm)

4236. Guanosine 3'-phosphate phosphohydrolase (r_4347)
   H2O + 3'-GMP => phosphate + guanosine  (cytoplasm)

4237. 2-phosphoglycolate phosphohydrolase (r_4350)
   H2O + 2-phosphoglycolate => phosphate + glycolate  (cytoplasm)

4238. alkaline phosphatase (r_4351)
   H2O + cysteamine S-phosphate => phosphate + cysteamine  (cytoplasm)

4239. Cysteamine:oxygen oxidoreductase (r_4353)
   oxygen + cysteamine => H+ + hypotaurine  (cytoplasm)

4240. hypotaurine:NAD+ oxidoreductase (r_4354)
   NAD + H2O + hypotaurine => H+ + NADH + taurine  (cytoplasm)

4241. Uridine 3'-monophosphate phosphohydrolase (r_4359)
   H2O + 3'-UMP => phosphate + uridine  (cytoplasm)

4242. dipeptidase (r_4362)
   H2O + Gly-Met => L-methionine + L-glycine  (vacuole)

4243. Methionine aminopeptidase 2 (MAP 2) (MetAP 2) (EC 3.4.11.18) (Peptidase M) (r_4156_1_rvs)
   L-methionine + L-alanine => H2O + Met-Ala  (vacuole)
   Genes: MAP2

4244. Methionine aminopeptidase 2 (MAP 2) (MetAP 2) (EC 3.4.11.18) (Peptidase M) (r_4156_1_fwd)
   H2O + Met-Ala => L-methionine + L-alanine  (vacuole)
   Genes: MAP2

4245. Methionine aminopeptidase 2 (MAP 2) (MetAP 2) (EC 3.4.11.18) (Peptidase M) (r_4156_2_rvs)
   L-methionine + L-alanine => H2O + Met-Ala  (vacuole)
   Genes: MAP1

4246. Methionine aminopeptidase 2 (MAP 2) (MetAP 2) (EC 3.4.11.18) (Peptidase M) (r_4156_2_fwd)
   H2O + Met-Ala => L-methionine + L-alanine  (vacuole)
   Genes: MAP1

4247. Vacuolar aminopeptidase 1 (EC 3.4.11.22) (Aminopeptidase yscI) (Leucine aminopeptidase IV) (LAPIV) (Lysosomal aminopeptidase III) (Polypeptidase) (Vacuolar aminopeptidase I) (r_4203_rvs)
   L-alanine + L-glycine => H2O + Ala-Gly  (vacuole)
   Genes: APE1

4248. Vacuolar aminopeptidase 1 (EC 3.4.11.22) (Aminopeptidase yscI) (Leucine aminopeptidase IV) (LAPIV) (Lysosomal aminopeptidase III) (Polypeptidase) (Vacuolar aminopeptidase I) (r_4203_fwd)
   H2O + Ala-Gly => L-alanine + L-glycine  (vacuole)
   Genes: APE1

4249. Vacuolar aminopeptidase 1 (EC 3.4.11.22) (Aminopeptidase yscI) (Leucine aminopeptidase IV) (LAPIV) (Lysosomal aminopeptidase III) (Polypeptidase) (Vacuolar aminopeptidase I) (r_4204_rvs)
   L-leucine + L-alanine => H2O + Ala-Leu  (vacuole)
   Genes: APE1

4250. Vacuolar aminopeptidase 1 (EC 3.4.11.22) (Aminopeptidase yscI) (Leucine aminopeptidase IV) (LAPIV) (Lysosomal aminopeptidase III) (Polypeptidase) (Vacuolar aminopeptidase I) (r_4204_fwd)
   H2O + Ala-Leu => L-leucine + L-alanine  (vacuole)
   Genes: APE1

4251. R07420 (r_4363)
   N-phosphocreatine => phosphate + creatinine  (cytoplasm)

4252. acid phosphatase / phosphotransferase (r_4368)
   H2O + O(4)-phospho-L-tyrosine => phosphate + L-tyrosine  (cytoplasm)

4253. cyclic phosphodiesterase (r_4372)
   H2O + 2',3'-cyclic UMP => H+ + uridine 2'-phosphate  (cytoplasm)

4254. alkaline phosphatase (r_4357)
   H2O + uridine 2'-phosphate => phosphate + uridine  (cytoplasm)

4255. 3-Sulfino-L-alanine 4-carboxy-lyase (r_4374)
   H2O + 3-sulfino-L-alanine => L-alanine + sulphite  (cytoplasm)

4256. adenosine 3'-phosphate phosphohydrolase (r_4376)
   H2O + 3'-AMP => phosphate + adenosine  (cytoplasm)

4257. alpha-glucosidase (r_4378)
   H2O + 6-O-alpha-D-glucopyranosyl-D-fructofuranose => D-glucose + D-fructose  (cytoplasm)

4258. D-Gluconate:NADP+ 5-oxidoreductase (r_4384)
   H+ + NADPH + 5-dehydro-D-gluconate => NADP(+) + D-gluconate  (cytoplasm)

4259. dipeptidase (r_4386)
   H2O + Ala-Asp => L-aspartate + L-alanine  (vacuole)

4260. cyclic phosphodiesterase (r_4388)
   H2O + 2',3'-cyclic CMP => H+ + cytidine 2'-phosphate  (cytoplasm)

4261. alkaline phosphatase (r_4370)
   H2O + cytidine 2'-phosphate => phosphate + cytidine  (cytoplasm)

4262. ATP:D-tagatose 6-phosphotransferase (r_4393)
   ATP + D-tagatose => H+ + ADP + D-tagatofuranose 6-phosphate  (cytoplasm)

4263. Maltodextrin glucosidase (maltotriose) (r_4400)
   H2O + alpha-maltotriose => D-glucose + maltose  (extracellular)

4264. Triphosphate phosphohydrolase (r_4403_1)
   H2O + triphosphate => phosphate + diphosphate  (cytoplasm)
   Genes: PPX1

4265. Triphosphate phosphohydrolase (r_4403_2)
   H2O + triphosphate => phosphate + diphosphate  (cytoplasm)
   Genes: PPN1

4266. L-alanyl-gamma-L-glutamate peptidase (r_4409)
   H2O + Ala-Glu => L-glutamate + L-alanine  (vacuole)

4267. L-cysteate bisulfite-lyase (deaminating) (r_4411)
   H2O + L-cysteate => pyruvate + ammonium + sulphite  (cytoplasm)

4268. cyclic phosphodiesterase (r_4412)
   H2O + 2',3'-cyclic GMP => H+ + guanosine 2'-monophosphate  (cytoplasm)

4269. alkaline phosphatase (r_4345)
   H2O + guanosine 2'-monophosphate => phosphate + guanosine  (cytoplasm)

4270. deoxynucleotide 3'-phosphatase (r_4413)
   H2O + thymidine 3'-monophosphate => phosphate + thymidine  (cytoplasm)

4271. cytosol nonspecific dipeptidase (r_4414)
   H2O + Ala-Gln => L-glutamine + L-alanine  (vacuole)